Fatty acid degradation in Acinetobacter baumannii (strain SDF)
Subsystem of Path2Models BMID000000140661, a genome-scale metabolic model of Acinetobacter baumannii (strain SDF). It holds 38 reactions and 25 genes.
The model assigns no subsystems; reactions are grouped by the KEGG pathway of their KEGG reaction, so a group may be only a fragment of its pathway. Arrows are two-way because the pipeline did not curate directions.

1. Palmitoyl-CoA:oxygen 2-oxidoreductase, EC 1.3.3.6, 1.3.8.7, 1.3.8.8, 1.3.8.9, 1.3.99.-, 1.3.99.13, 1.3.99.3
   H(+) + palmitoyl-CoA + FAD ⇌ H(+) + FADH2 + (E)-hexadec-2-enoyl-CoA  (intracellular)
   Genes: ABSDF1191 or ABSDF1861 or ABSDF2875 or ABSDF1249

2. (S)-3-Hydroxyhexadecanoyl-CoA hydro-lyase, EC 4.2.1.17, 4.2.1.74
   H2O + (E)-hexadec-2-enoyl-CoA ⇌ (S)-3-hydroxypalmitoyl-CoA  (intracellular)
   Genes: ABSDF0590 or ABSDF3220

3. (S)-3-Hydroxyhexadecanoyl-CoA:NAD+ oxidoreductase, EC 1.1.1.211, 1.1.1.35
   H(+) + NADH(2-) + 3-oxopalmitoyl-CoA(4-) ⇌ NAD(+) + (S)-3-hydroxypalmitoyl-CoA  (intracellular)
   Genes: ABSDF0590 or ABSDF3220

4. (S)-3-Hydroxybutanoyl-CoA:NAD+ oxidoreductase, EC 1.1.1.157, 1.1.1.211, 1.1.1.35
   H(+) + NADH(2-) + acetoacetyl-CoA(4-) ⇌ (S)-3-hydroxybutanoyl-CoA(4-) + NAD(+)  (intracellular)
   Genes: ABSDF0590 or ABSDF3220

5. (S)-3-Hydroxybutanoyl-CoA hydro-lyase, EC 4.2.1.-, 4.2.1.116, 4.2.1.17, 4.2.1.55
   H2O + crotonoyl-CoA(4-) ⇌ (S)-3-hydroxybutanoyl-CoA(4-)  (intracellular)
   Genes: ABSDF0590 or ABSDF3220

6. (S)-3-Hydroxybutanoyl-CoA 3-epimerase, EC 5.1.2.3
   (R)-3-hydroxybutanoyl-CoA(4-) ⇌ (S)-3-hydroxybutanoyl-CoA(4-)  (intracellular)
   Genes: ABSDF0590 or ABSDF3220 or MetaCyc_GCL9_1140_MONOMER

7. (S)-hydroxyhexanoyl-CoA:NAD+ oxidoreductase, EC 1.1.1.211, 1.1.1.35
   H(+) + NADH(2-) + 3-oxohexanoyl-CoA ⇌ (S)-3-hydroxyhexanoyl-CoA + NAD(+)  (intracellular)
   Genes: ABSDF0590 or ABSDF3220

8. (S)-Hydroxyhexanoyl-CoA hydro-lyase, EC 4.2.1.-, 4.2.1.17, 4.2.1.74
   H2O + trans-hex-2-enoyl-CoA ⇌ (S)-3-hydroxyhexanoyl-CoA  (intracellular)
   Genes: ABSDF0590 or ABSDF3220

9. (S)-hydroxyoctanoyl-CoA:NAD+ oxidoreductase, EC 1.1.1.211, 1.1.1.35
   H(+) + NADH(2-) + 3-oxooctanoyl-CoA ⇌ (S)-3-hydroxyoctanoyl-CoA + NAD(+)  (intracellular)
   Genes: ABSDF0590 or ABSDF3220

10. (S)-Hydroxyoctanoyl-CoA hydro-lyase, EC 4.2.1.17, 4.2.1.74
   H2O + trans-oct-2-enoyl-CoA ⇌ (S)-3-hydroxyoctanoyl-CoA  (intracellular)
   Genes: ABSDF0590 or ABSDF3220

11. (S)-hydroxydecanoyl-CoA:NAD+ oxidoreductase, EC 1.1.1.211, 1.1.1.35
   H(+) + NADH(2-) + 3-oxodecanoyl-CoA ⇌ (S)-3-hydroxydecanoyl-CoA + NAD(+)  (intracellular)
   Genes: ABSDF0590 or ABSDF3220

12. (S)-Hydroxydecanoyl-CoA hydro-lyase, EC 4.2.1.17, 4.2.1.74
   H2O + trans-dec-2-enoyl-CoA ⇌ (S)-3-hydroxydecanoyl-CoA  (intracellular)
   Genes: ABSDF0590 or ABSDF3220

13. rubredoxin:NAD+ oxidoreductase, EC 1.18.1.1, 1.18.1.3, 1.18.1.4
   H(+) + 2 a reduced rubredoxin + NAD(+) ⇌ NADH(2-) + 2 an oxidized rubredoxin  (intracellular)
   Genes: ABSDF2404 or MetaCyc_GCL9_3625_MONOMER

14. Alkane,reduced-rubredoxin:oxygen 1-oxidoreductase, EC 1.14.15.3
   A + dioxygen + a reduced rubredoxin ⇌ H2O + an oxidized rubredoxin + a primary alcohol  (intracellular)
   Genes: ABSDF1860

15. Fatty acid,reduced rubredoxin:oxygen oxidoreductase (omega-hydroxylating), EC 1.14.15.3
   H2O + an oxidized rubredoxin + omega-hydroxy fatty acid ⇌ dioxygen + a reduced rubredoxin + fatty acid anion  (intracellular)
   Genes: ABSDF1860

16. Aldehyde:NAD+ oxidoreductase, EC 1.2.1.3, 1.2.1.5
   H2O + aldehyde + NAD(+) ⇌ 2 H(+) + NADH(2-) + fatty acid anion  (intracellular)
   Genes: ABSDF1638 or MetaCyc_GCL9_2859_MONOMER

17. Fatty acid,reduced-flavoprotein:oxygen oxidoreductase (omega-hydroxylating), EC 1.14.15.3
   H2O + an oxidized flavoprotein + omega-hydroxy fatty acid ⇌ a reduced flavoprotein + dioxygen + fatty acid anion  (intracellular)
   Genes: ABSDF1860

18. (S)-3-hydroxydodecanoyl-CoA:NAD+ oxidoreductase, EC 1.1.1.211, 1.1.1.35
   H(+) + NADH(2-) + 3-oxolauroyl-CoA ⇌ (S)-3-hydroxylauroyl-CoA + NAD(+)  (intracellular)
   Genes: ABSDF0590 or ABSDF3220

19. (S)-3-Hydroxydodecanoyl-CoA hydro-lyase, EC 4.2.1.17, 4.2.1.74
   H2O + trans-dodec-2-enoyl-CoA(4-) ⇌ (S)-3-hydroxylauroyl-CoA  (intracellular)
   Genes: ABSDF0590 or ABSDF3220

20. primary_alcohol:NAD+ oxidoreductase, EC 1.1.1.1, 1.1.1.71
   H(+) + NADH(2-) + aldehyde ⇌ NAD(+) + a primary alcohol  (intracellular)
   Genes: ABSDF0756 or ABSDF1641 or ABSDF2205 or MetaCyc_GCL9_1228_MONOMER or MetaCyc_GCL9_1710_MONOMER or MetaCyc_GCL9_2032_MONOMER

21. (S)-3-Hydroxytetradecanoyl-CoA:NAD+ oxidoreductase, EC 1.1.1.211, 1.1.1.35
   H(+) + NADH(2-) + 3-oxotetradecanoyl-CoA ⇌ (S)-3-hydroxytetradecanoyl-CoA + NAD(+)  (intracellular)
   Genes: ABSDF0590 or ABSDF3220

22. (S)-3-Hydroxytetradecanoyl-CoA hydro-lyase, EC 4.2.1.17, 4.2.1.74
   H2O + trans-tetradec-2-enoyl-CoA ⇌ (S)-3-hydroxytetradecanoyl-CoA  (intracellular)
   Genes: ABSDF0590 or ABSDF3220

23. Decanoyl-CoA:(acceptor) 2,3-oxidoreductase, EC 1.3.3.6, 1.3.8.7, 1.3.8.8, 1.3.99.-, 1.3.99.13, 1.3.99.3
   H(+) + FADH2 + trans-dec-2-enoyl-CoA ⇌ H(+) + decanoyl-CoA + FAD  (intracellular)
   Genes: ABSDF1191 or ABSDF1861 or ABSDF2875 or ABSDF1249

24. Decanoyl-CoA:acetyl-CoA C-acyltransferase, EC 2.3.1.155, 2.3.1.16, 2.3.1.9
   CoA + 3-oxolauroyl-CoA ⇌ acetyl-CoA(4-) + decanoyl-CoA  (intracellular)
   Genes: ABSDF3221

25. butanoyl-CoA:acetyl-CoA C-butanoyltransferase, EC 2.3.1.155, 2.3.1.16, 2.3.1.9
   CoA + 3-oxohexanoyl-CoA ⇌ acetyl-CoA(4-) + butanoyl-CoA  (intracellular)
   Genes: ABSDF0591 or ABSDF0602 or ABSDF2214 or ABSDF3221

26. Hexanoyl-CoA:acetyl-CoA C-acyltransferase, EC 2.3.1.155, 2.3.1.16, 2.3.1.9
   CoA + 3-oxooctanoyl-CoA ⇌ acetyl-CoA(4-) + hexanoyl-CoA  (intracellular)
   Genes: ABSDF3221

27. Octanoyl-CoA:acetyl-CoA C-acyltransferase, EC 2.3.1.155, 2.3.1.16, 2.3.1.9
   CoA + 3-oxodecanoyl-CoA ⇌ acetyl-CoA(4-) + octanoyl-CoA(4-)  (intracellular)
   Genes: ABSDF3221

28. Lauroyl-CoA:acetyl-CoA C-acyltransferase, EC 2.3.1.155, 2.3.1.16, 2.3.1.9
   CoA + 3-oxotetradecanoyl-CoA ⇌ acetyl-CoA(4-) + lauroyl-CoA(4-)  (intracellular)
   Genes: ABSDF3221

29. myristoyl-CoA:acetylCoA C-myristoyltransferase, EC 2.3.1.155, 2.3.1.16, 2.3.1.9
   CoA + 3-oxopalmitoyl-CoA(4-) ⇌ acetyl-CoA(4-) + myristoyl-CoA(4-)  (intracellular)
   Genes: ABSDF3221

30. Acetyl-CoA:acetyl-CoA C-acetyltransferase, EC 2.3.1.16, 2.3.1.9
   CoA + acetoacetyl-CoA(4-) ⇌ 2 acetyl-CoA(4-)  (intracellular)
   Genes: ABSDF0591 or ABSDF0602 or ABSDF2214

31. Tetradecanoyl-CoA:(acceptor) 2,3-oxidoreductase, EC 1.3.3.6, 1.3.8.7, 1.3.8.8, 1.3.8.9, 1.3.99.-, 1.3.99.13, 1.3.99.3
   H(+) + myristoyl-CoA(4-) + FAD ⇌ H(+) + FADH2 + trans-tetradec-2-enoyl-CoA  (intracellular)
   Genes: ABSDF1191 or ABSDF1861 or ABSDF2875 or ABSDF1249

32. Lauroyl-CoA:(acceptor) 2,3-oxidoreductase, EC 1.3.3.6, 1.3.8.7, 1.3.8.8, 1.3.99.-, 1.3.99.13, 1.3.99.3
   H(+) + lauroyl-CoA(4-) + FAD ⇌ H(+) + FADH2 + trans-dodec-2-enoyl-CoA(4-)  (intracellular)
   Genes: ABSDF1191 or ABSDF1861 or ABSDF2875 or ABSDF1249

33. Octanoyl-CoA:oxygen 2-oxidoreductase, EC 1.3.3.6, 1.3.8.7, 1.3.8.8, 1.3.99.-, 1.3.99.13, 1.3.99.3
   H(+) + octanoyl-CoA(4-) + FAD ⇌ H(+) + FADH2 + trans-oct-2-enoyl-CoA  (intracellular)
   Genes: ABSDF1191 or ABSDF1861 or ABSDF2875 or ABSDF1249

34. Hexanoyl-CoA:(acceptor) 2,3-oxidoreductase, EC 1.3.3.6, 1.3.8.1, 1.3.8.7, 1.3.8.8, 1.3.99.-, 1.3.99.13, 1.3.99.2, 1.3.99.3
   H(+) + FADH2 + trans-hex-2-enoyl-CoA ⇌ H(+) + hexanoyl-CoA + FAD  (intracellular)
   Genes: ABSDF1191 or ABSDF1861 or ABSDF2875 or ABSDF1249

35. Butanoyl-CoA:oxygen 2-oxidoreductase, EC 1.3.3.6, 1.3.8.1, 1.3.8.7, 1.3.99.-, 1.3.99.2, 1.3.99.3
   H(+) + crotonoyl-CoA(4-) + FADH2 ⇌ H(+) + butanoyl-CoA + FAD  (intracellular)
   Genes: ABSDF1191 or ABSDF1861 or ABSDF2875

36. cis,cis-3,6-Dodecadienoyl-CoA delta3-cis-delta2-trans-isomerase, EC 5.3.3.8
   trans,cis-Lauro-2,6-dienoyl-CoA ⇌ cis,cis-3,6-Dodecadienoyl-CoA  (intracellular)
   Genes: ABSDF0590 or ABSDF3220

37. Glutaryl-CoA:(acceptor) 2,3-oxidoreductase (decarboxylating), EC 1.3.8.6, 1.3.99.7
   H(+) + CO(2) + crotonoyl-CoA(4-) + FADH2 ⇌ 2 H(+) + glutaryl-CoA(5-) + FAD  (intracellular)
   Genes: ABSDF2744

38. Palmitate:CoA ligase (AMP-forming), EC 6.2.1.12, 6.2.1.3
   diphosphate(3-) + AMP + palmitoyl-CoA ⇌ palmitate + CoA + ATP  (intracellular)
   Genes: ABSDF0218 or MetaCyc_GCL9_3057_MONOMER